One subsystem of PlantCoreMetabolism v1.3.0 (cropsinsilico/ODE_FBA_Photosynthesis2021), a genome-scale metabolic model of an organism or community that the file does not name: 3 reactions and 3 genes.

reaction | equation | compartment | EC | gene rule | PMID
SULFATE-ADENYLYLTRANS-RXN:Sulfate adenylyltransferase | 0.45 H+ + 0.1 aATP + Sulfate + 0.9 ATP -> 0.55 PPi + 0.45 bPPI + APS | plastid | 2.7.7.4 | Glyma.10G242600 or Glyma.20G151500 or Glyma.19G037600 | -
1.8.4.9-RXN:Adenylyl-sulfate reductase (glutathione) | 2 GSH + APS -> 1.92 H+ + 0.83 Sulfite + 0.91 OXIDIZED-GLUTATHIONE + AMP + 0.09 OXIDIZED-GLUTATHIONE + 0.17 aSO3 | plastid | 1.8.4.9 | - | -
SULFITE-REDUCTASE-FERREDOXIN-RXN:Sulfite reductase (ferredoxin) | 6.83 H+ + 6 Reduced_ferredoxins + 0.83 Sulfite + 0.17 aSO3 -> H2S + 3 H2O + 6 Oxidized_ferredoxins | plastid | 1.8.7.1 | - | -

Genes: Glyma.10G242600, Glyma.20G151500, Glyma.19G037600

Subsystem: sulfatereductionII(assimilatory)